AOryzifermentans (Anna-cell/mimeco): CMP-legionaminate biosynthesis I
Organism: an organism or community that the file does not name
3 reactions and 2 genes.

- L-Glutamine + D-fructose-6-phosphate <-> L-Glutamate + D-Glucosamine phosphate in the cytosol. L-glutamine:D-fructose-6-phosphate isomerase (deaminating) (EC 2.6.1.16, 5.3.1.19), encoded by WP_089179214.1.
- L-Glutamine + 6-O-phosphonato-beta-D-fructofuranose <-> L-Glutamate + D-Glucosamine phosphate in the cytosol. L-glutamine:D-fructose-6-phosphate isomerase (deaminating) (EC 2.6.1.16, 5.3.1.19), encoded by WP_089179214.1.
- D-Glucosamine1-phosphate <-> D-Glucosamine phosphate in the cytosol. D-Glucosamine 1-phosphate 1,6-phosphomutase (EC 5.4.2.10), encoded by WP_006115634.1.

Genes: WP_089179214.1, WP_006115634.1